A KEGG organism pathway
Organism: Enterobacter sp. R4-368 (Prokaryotes > Bacteria > Enterobacteria > Enterobacter)
Genes are placed on KEGG's reference pathway by orthology. The organism may not use every step.

[Reactions]
- L-Glutamate => L-Glutamyl 5-phosphate. ATP + L-Glutamate <=> ADP + L-Glutamyl 5-phosphate (R00239, EC 2.7.2.11). Catalysed by glutamate 5-kinase: H650_20180.
- L-Glutamyl 5-phosphate => L-Glutamate 5-semialdehyde. L-Glutamate 5-semialdehyde + Orthophosphate + NADP+ <=> L-Glutamyl 5-phosphate + NADPH + H+ (R03313, EC 1.2.1.41). Catalysed by glutamate-5-semialdehyde dehydrogenase: H650_20185.

Name of this pathway: Carbapenem biosynthesis - Enterobacter sp. R4-368
KEGG pathway enr00332
Class: Metabolism > Biosynthesis of other secondary metabolites
